One subsystem of Lactobacillus plantarum strain FlyG3.1.8 (Tjmoutinho/Lactobacillus), a genome-scale metabolic model of Lactiplantibacillus plantarum: 11 reactions and 8 genes.
The model file names no subsystems; reactions are grouped by the subsystem or pathway that their identifiers have in BiGG, VMH, KEGG or MetaCyc, so a group may be only a fragment of its pathway.

reaction | equation | compartment | EC | gene rule | PMID
5-methyltetrahydrofolate:NADP+ oxidoreductase | NADP + 5-Methyltetrahydrofolate <-> NADPH + H+ + 5-10-Methylenetetrahydrofolate | cytosol | 1.5.1.20 | 1590_._617_._peg_._616 | -
5,10-methylenetetrahydrofolate:NADP+ oxidoreductase | NADP + 5-10-Methylenetetrahydrofolate <-> NADPH + 5-10-Methenyltetrahydrofolate | cytosol | 1.5.1.5 | 1590_._617_._peg_._433 and 1590_._617_._peg_._433 | -
5,10-Methenyltetrahydrofolate 5-hydrolase(decyclizing) | H2O + 5-10-Methenyltetrahydrofolate <-> H+ + 10-Formyltetrahydrofolate | cytosol | 3.5.4.9 | 1590_._617_._peg_._266 or (1590_._617_._peg_._433 and 1590_._617_._peg_._433) | -
Formate:tetrahydrofolate ligase (ADP-forming) | ATP + Formate + Tetrahydrofolate <-> ADP + Phosphate + 10-Formyltetrahydrofolate | cytosol | 6.3.4.3 | 1590_._617_._peg_._266 | -
rxn03005 | 2 H+ + Tetrahydrofolate + N-Formyl-GAR <-> H2O + 5-10-Methenyltetrahydrofolate + GAR | cytosol | 2.1.2.2 | 1590_._617_._peg_._2993 or 1590_._617_._peg_._2994 | -
S-Aminomethyldihydrolipoylprotein:(6S)-tetrahydrofolate aminomethyltransferase (ammonia-forming) | H2O + 5-10-Methenyltetrahydrofolate <-> H+ + 5-Formyltetrahydrofolate | cytosol | 2.1.2.10 | 1590_._617_._peg_._2993 or 1590_._617_._peg_._2994 | -
5-Formyltetrahydrofolate:L-glutamate N-formiminotransferase | L-Glutamate + 5-Formyltetrahydrofolate <-> H+ + Tetrahydrofolate + N-Formyl-L-glutamate | cytosol | 2.1.2.5 | 1590_._617_._peg_._416 | -
5,6,7,8-Tetrahydrofolate:NADP+ oxidoreductase | NADP + Tetrahydrofolate <-> NADPH + H+ + Dihydrofolate | cytosol | 1.5.1.3 | 1590_._617_._peg_._187 | -
Dihydrofolate:NADP+ oxidoreductase | NADP + Dihydrofolate <-> NADPH + H+ + Folate | cytosol | 1.5.1.3 | 1590_._617_._peg_._187 | -
5-Formyltetrahydrofolate cyclo-ligase (ADP-forming) | ATP + 5-Formyltetrahydrofolate -> ADP + Phosphate + 5-10-Methenyltetrahydrofolate | cytosol | 6.3.3.2 | 1590_._617_._peg_._462 | -
5-methyltetrahydrofolate:NAD+ oxidoreductase | NAD + 5-Methyltetrahydrofolate <-> NADH + H+ + 5-10-Methylenetetrahydrofolate | cytosol | 1.5.1.20 | 1590_._617_._peg_._616 | -

Subsystem: One carbon pool by folate